output_orthofinder_from_CFT073 (PaulineGHG/aucomana): 2-oxoglutarate decarboxylation to succinyl-CoA
Organism: an organism or community that the file does not name
3 reactions and 3 genes.

reaction | equation | compartment | EC | gene rule | PMID
2OXOGLUTDECARB-RXN: 2-oxoglutarate dehydrogenase E1 component | 2-oxoglutarate + a [2-oxoglutarate dehydrogenase E2 protein] N6-lipoyl-L-lysine + H+ -> a [2-oxoglutarate dehydrogenase E2 protein] N6-S-succinyldihydrolipoyl-L-lysine + CO2 | cytosol | - | (EC042_0743) or (EC042_0115) | -
RXN0-1147: 2-oxoglutarate dehydrogenase E1 component | CoA + a [2-oxoglutarate dehydrogenase E2 protein] N6-S-succinyldihydrolipoyl-L-lysine -> succinyl-CoA + a [2-oxoglutarate dehydrogenase E2 protein] N6-dihydrolipoyl-L-lysine | cytosol | - | (EC042_0743) or (EC042_0744) or (EC042_0115) | -
RXN-7716: Dihydrolipoamide dehydrogenase | a [2-oxoglutarate dehydrogenase E2 protein] N6-dihydrolipoyl-L-lysine + NAD+ -> a [2-oxoglutarate dehydrogenase E2 protein] N6-lipoyl-L-lysine + NADH + H+ | cytosol | - | (EC042_0743) or (EC042_0115) | -